Pathway: Biosynthesis of secondary metabolites - Streptomyces scabiei (part 2 of 3)
KEGG pathway scb01110
Organism: Streptomyces scabiei (Prokaryotes > Bacteria > Actinomycetota > Streptomyces)
Genes are placed on KEGG's reference pathway by orthology. The organism may not use every step.

Grixazone biosynthesis, aspartate 4-semialdehyde => grixazone B (module M00905, partly present)
(2) 2-Amino-4,5-dihydroxy-6-oxo-7-(phosphooxy)heptanoate <=> 3-Amino-4-hydroxybenzoate. 2-Amino-4,5-dihydroxy-6-oxo-7-(phosphooxy)heptanoate <=> 3-Amino-4-hydroxybenzoate + Orthophosphate + 2 H2O (R10469, EC 4.1.99.20). Catalysed by 3-amino-4-hydroxybenzoic acid synthase: SCAB_69861.
(3) 3-Amino-4-hydroxybenzoate <=> Grixazone B. Reaction R10720. No gene is listed for this step.

Zeaxanthin biosynthesis, lycopene => beta-carotene => zeaxanthin (module M01045, partly present)
(1) Lycopene <=> gamma-Carotene (R05341, EC 5.5.1.19). Catalysed by lycopene beta-cyclase: crtY (SCAB_5491).
(2) gamma-Carotene <=> beta-Carotene (R03824, EC 5.5.1.19). Catalysed by lycopene beta-cyclase: crtY.
(3) beta-Carotene <=> beta-Cryptoxanthin. Reaction R07558. No gene is listed for this step.
(4) beta-Cryptoxanthin <=> Zeaxanthin. Reaction R07559. No gene is listed for this step.

Further reactions
* 7,9,12-Octaketide intermediate 3 <=> Octaketide bicyclic intermediate. 7,9,12-Octaketide intermediate 3 <=> Octaketide bicyclic intermediate + H2O (R09305, EC 4.-.-.-). Catalysed by cyclase: SCAB_72851.
* 3-Oxo-OPC8-CoA <=> OPC6-CoA. OPC6-CoA + Acetyl-CoA <=> CoA + 3-Oxo-OPC8-CoA (R07891, EC 2.3.1.16). Catalysed by acetyl-CoA acyltransferase: SCAB_20951, SCAB_89451.
* 3-Oxo-OPC6-CoA <=> OPC4-CoA. OPC4-CoA + Acetyl-CoA <=> CoA + 3-Oxo-OPC6-CoA (R07895, EC 2.3.1.16). Catalysed by acetyl-CoA acyltransferase: SCAB_20951, SCAB_89451.
* 3-Oxo-OPC4-CoA <=> (+)-7-Isojasmonic acid CoA. (+)-7-Isojasmonic acid CoA + Acetyl-CoA <=> CoA + 3-Oxo-OPC4-CoA (R07899, EC 2.3.1.16). Catalysed by acetyl-CoA acyltransferase: SCAB_20951, SCAB_89451.
* Acetyl-CoA <=> Acetoacetyl-CoA. 2 Acetyl-CoA <=> CoA + Acetoacetyl-CoA (R00238, EC 2.3.1.16, 2.3.1.9). Catalysed by acetyl-CoA C-acetyltransferase: fadA4 (SCAB_13361), fadA (SCAB_28481), fadA2 (SCAB_54571), SCAB_65321, SCAB_68691, ltp3 (SCAB_84931); acetyl-CoA acyltransferase: SCAB_20951, SCAB_89451.
* trans-Anhydromevalonate 5-phosphate <=> Isopentenyl phosphate. trans-Anhydromevalonate 5-phosphate <=> Isopentenyl phosphate + CO2 (R12895, EC 4.1.1.126). Catalysed by flavin prenyltransferase: SCAB_38361.
* Chorismate <=> 2-Amino-2-deoxyisochorismate. 2-Amino-2-deoxyisochorismate + L-Glutamate <=> Chorismate + L-Glutamine (R08956, EC 2.6.1.86). Catalysed by 2-amino-4-deoxychorismate synthase: SCAB_12051, trpE (SCAB_67631).
* 2-Amino-2-deoxyisochorismate <=> (5S,6S)-6-Amino-5-hydroxycyclohexa-1,3-diene-1-carboxylate. 2-Amino-2-deoxyisochorismate + H2O <=> (5S,6S)-6-Amino-5-hydroxycyclohexa-1,3-diene-1-carboxylate + Pyruvate (R11463, EC 3.3.2.15). Catalysed by trans-2,3-dihydro-3-hydroxyanthranilic acid synthase: SCAB_12041.
* 2-Phosphoglycolate <=> Glycolate. 2-Phosphoglycolate + H2O <=> Glycolate + Orthophosphate (R01334, EC 3.1.3.18). Catalysed by phosphoglycolate phosphatase: SCAB_21531, SCAB_50801.
* Glycolate + Oxygen <=> Glyoxylate + Hydrogen peroxide (R00475, EC 1.1.3.15). Catalysed by glycolate dehydrogenase FAD-linked subunit: SCAB_56391.
* Hydrogen peroxide <=> Oxygen. 2 Hydrogen peroxide <=> Oxygen + 2 H2O (R00009, EC 1.11.1.6). Catalysed by catalase: katE (SCAB_17231).
* Glyoxylate + L-Glutamate <=> 2-Oxoglutarate + Glycine. Glycine + 2-Oxoglutarate <=> Glyoxylate + L-Glutamate (R00372, EC 2.6.1.-). Catalysed by 2-aminoadipate transaminase: SCAB_38981.
* Glycine <=> L-Serine. 5,10-Methylenetetrahydrofolate + Glycine + H2O <=> Tetrahydrofolate + L-Serine (R00945, EC 2.1.2.1). Catalysed by glycine hydroxymethyltransferase: glyA2 (SCAB_27491), glyA3 (SCAB_28851), glyA1 (SCAB_35641), glyA (SCAB_6851).
* Glycine <=> Ammonia. Glycine + Tetrahydrofolate + NAD+ <=> 5,10-Methylenetetrahydrofolate + Ammonia + CO2 + NADH + H+ (R01221, EC 1.4.1.27). Catalysed by glycine cleavage system P protein (glycine dehydrogenase): SCAB_76331; dihydrolipoyl dehydrogenase: SCAB_67061; glycine cleavage system T protein (aminomethyltransferase): gcvT (SCAB_27461); glycine cleavage system H protein: gcvH (SCAB_27481).
* Demethylmenaquinol <=> Menaquinol. Demethylmenaquinol + S-Adenosyl-L-methionine <=> Menaquinol + S-Adenosyl-L-homocysteine (R09736, EC 2.1.1.163). Catalysed by demethylmenaquinone methyltransferase / 2-methoxy-6-polyprenyl-1,4-benzoquinol methylase: SCAB_38161.
* 4-Hydroxybenzoate + all-trans-Polyprenyl diphosphate <=> 4-Hydroxy-3-polyprenylbenzoate. all-trans-Polyprenyl diphosphate + 4-Hydroxybenzoate <=> 4-Hydroxy-3-polyprenylbenzoate + Diphosphate (R05000, EC 2.5.1.39). Catalysed by 4-hydroxybenzoate polyprenyltransferase: SCAB_38391.
* 4-Hydroxy-3-polyprenylbenzoate <=> 2-Polyprenylphenol. 2-Polyprenylphenol + CO2 <=> 4-Hydroxy-3-polyprenylbenzoate (R04985, EC 4.1.1.98). Catalysed by 4-hydroxy-3-polyprenylbenzoate decarboxylase: SCAB_38401; flavin prenyltransferase: SCAB_38361.
* 2-Methoxy-6-all-trans-polyprenyl-1,4-benzoquinol <=> 5-Methoxy-2-methyl-3-(all-trans-polyprenyl)benzene-1,4-diol. S-Adenosyl-L-methionine + 2-Methoxy-6-all-trans-polyprenyl-1,4-benzoquinol <=> S-Adenosyl-L-homocysteine + 5-Methoxy-2-methyl-3-(all-trans-polyprenyl)benzene-1,4-diol (R09737, EC 2.1.1.201). Catalysed by demethylmenaquinone methyltransferase / 2-methoxy-6-polyprenyl-1,4-benzoquinol methylase: SCAB_38161.
* Pretetramid <=> 6-Methylpretetramide. S-Adenosyl-L-methionine + Pretetramid <=> S-Adenosyl-L-homocysteine + 6-Methylpretetramide (R09189, EC 2.1.1.-). Catalysed by C-methyltransferase: SCAB_43351.
* D-Fructose 6-phosphate <=> D-Mannose 6-phosphate. D-Mannose 6-phosphate <=> D-Fructose 6-phosphate (R00772, EC 5.3.1.8). Catalysed by mannose-6-phosphate isomerase: manA (SCAB_55161).
* D-Mannose 6-phosphate <=> D-Mannose 1-phosphate (R01818, EC 5.4.2.8). Catalysed by phosphomannomutase: SCAB_34691, manB (SCAB_55131); mannose-1-phosphate guanylyltransferase / phosphomannomutase: SCAB_76231.
* D-Mannose 1-phosphate <=> GDP-mannose. GTP + D-Mannose 1-phosphate <=> Diphosphate + GDP-mannose (R00885, EC 2.7.7.13). Catalysed by mannose-1-phosphate guanylyltransferase: SCAB_55031; mannose-1-phosphate guanylyltransferase / phosphomannomutase: SCAB_76231.
* L-Galactose <=> L-Galactono-1,4-lactone. L-Galactose + NAD+ <=> L-Galactono-1,4-lactone + NADH + H+ (R07675, EC 1.1.1.122). Catalysed by D-threo-aldose 1-dehydrogenase: SCAB_0501, SCAB_6581, SCAB_84341, SCAB_89101.
* Anthranilate <=> Anthraniloyl-CoA. ATP + Anthranilate + CoA <=> AMP + Diphosphate + Anthraniloyl-CoA (R00982, EC 6.2.1.32). Catalysed by 2-aminobenzoate-CoA ligase: SCAB_87851.
* Anthraniloyl-CoA <=> 2-Methylquinolin-4-ol. Anthraniloyl-CoA + 2 Malonyl-CoA <=> 2-Methylquinolin-4-ol + 3 CO2 + 3 CoA (R12049, EC 2.3.1.-). Catalysed by acyl carrier protein: SCAB_1571, fabC (SCAB_64141), SCAB_69841.
* Indoleglycerol phosphate <=> Indole. Indoleglycerol phosphate <=> Indole + D-Glyceraldehyde 3-phosphate (R02340, EC 4.2.1.20). Catalysed by tryptophan synthase alpha chain: trpA; tryptophan synthase beta chain: trpB.
* L-Methionine <=> S-Adenosyl-L-methionine. Orthophosphate + Diphosphate + S-Adenosyl-L-methionine <=> ATP + L-Methionine + H2O (R00177, EC 2.5.1.6). Catalysed by S-adenosylmethionine synthetase: metK (SCAB_75311).
* L-4-Hydroxyphenylglycine + L-Arginine + L-Serine <=> Nocardicin G. 5 ATP + 3 L-4-Hydroxyphenylglycine + L-Arginine + L-Serine + H2O <=> 5 AMP + 5 Diphosphate + Nocardicin G + L-4-Hydroxyphenylglycyl-L-arginine (R10880). Catalysed by MbtH protein: txtH (SCAB_31771), SCAB_3331, SCAB_85461.
* O-Phospho-L-serine <=> N-[(2S)-2-Amino-2-carboxyethyl]-L-glutamate. O-Phospho-L-serine + L-Glutamate <=> N-[(2S)-2-Amino-2-carboxyethyl]-L-glutamate + Orthophosphate (R11705, EC 2.5.1.140). Catalysed by N-(2-amino-2-carboxyethyl)-L-glutamate synthase: SCAB_19721.
* L-Aspartate <=> (2S)-2-Nitrobutanedioate. L-Aspartate + 3 NADPH + 3 H+ + 3 Oxygen <=> (2S)-2-Nitrobutanedioate + 3 NADP+ + 4 H2O (R12907, EC 1.14.13.248). Catalysed by L-aspartate N-monooxygenase (nitrosuccinate-forming): SCAB_64551, SCAB_69781.
* (2S)-2-Nitrobutanedioate <=> Nitrite. (2S)-2-Nitrobutanedioate <=> Fumarate + Nitrite (R12947, EC 4.3.99.5). Catalysed by nitrosuccinate lyase: SCAB_69771.
* 2-Hydroxy-5-methyl-1-naphthoate <=> 2,7-Dihydroxy-5-methyl-1-naphthoate. 2-Hydroxy-5-methyl-1-naphthoate + 2 Reduced ferredoxin + 2 H+ + Oxygen <=> 2,7-Dihydroxy-5-methyl-1-naphthoate + 2 Oxidized ferredoxin + H2O (R10796, EC 1.14.15.31). Catalysed by 2-hydroxy-5-methyl-1-naphthoate 7-hydroxylase: SCAB_20211, SCAB_32131.
* (S)-beta-Tyrosyl-[pcp] <=> (S)-3-Chloro-beta-tyrosyl-[pcp]. (S)-beta-Tyrosyl-[pcp] + FADH2 + Cl- + Oxygen + H+ <=> (S)-3-Chloro-beta-tyrosyl-[pcp] + FAD + 2 H2O (R11368, EC 1.14.19.-). Catalysed by flavin reductase: SCAB_11891.
* delta-Carotene <=> alpha-Carotene (R06962, EC 5.5.1.19). Catalysed by lycopene beta-cyclase: crtY.
* (R)-2-Aza-beta-tyrosyl-[pcp] <=> (R)-2-Aza-3-chloro-beta-tyrosyl-[pcp]. (R)-2-Aza-beta-tyrosyl-[pcp] + FADH2 + Cl- + Oxygen + H+ <=> (R)-2-Aza-3-chloro-beta-tyrosyl-[pcp] + FAD + 2 H2O (R11393, EC 1.14.19.-). Catalysed by flavin reductase: SCAB_11891.
* Fe-coproporphyrin III <=> Heme. Fe-coproporphyrin III + 2 Hydrogen peroxide <=> Heme + 2 CO2 + 4 H2O (R11522, EC 1.3.98.5). Catalysed by hydrogen peroxide-dependent heme synthase: SCAB_20801.
* L-Arogenate <=> L-Phenylalanine. L-Arogenate <=> L-Phenylalanine + H2O + CO2 (R00691, EC 4.2.1.51). Catalysed by prephenate dehydratase: SCAB_46571.
* O-Acetyl-L-serine + Hydrogen sulfide <=> L-Cysteine. O-Acetyl-L-serine + Hydrogen sulfide <=> L-Cysteine + Acetate (R00897, EC 2.5.1.47). Catalysed by cysteine synthase: SCAB_82971.
* 3-Dehydroshikimate <=> 3,4-Dihydroxybenzoate. 3-Dehydroshikimate <=> 3,4-Dihydroxybenzoate + H2O (R01627, EC 4.2.1.118). Catalysed by 3-dehydroshikimate dehydratase: SCAB_15771.
* L-Lysine <=> Cadaverine. L-Lysine <=> Cadaverine + CO2 (R00462, EC 4.1.1.18). Catalysed by lysine decarboxylase: desA (SCAB_57951).
* Cadaverine => N-Hydroxycadaverine. Cadaverine + FADH2 + Oxygen <=> N-Hydroxycadaverine + FAD + H2O (R13598, EC 1.14.13.-). Catalysed by putrescine/cadaverine/1,3-diaminopropane N-hydroxylase: desB (SCAB_57941), SCAB_68811.
* N-Hydroxycadaverine => N1-Hydroxy-N1-succinylcadaverine. N-Hydroxycadaverine + Succinyl-CoA <=> N1-Hydroxy-N1-succinylcadaverine + CoA (R13599, EC 2.3.1.-). Catalysed by hydroxycadaverine acyltransferase: desC (SCAB_57931).
* trans,trans-Farnesyl diphosphate <=> di-trans,poly-cis-Undecaprenyl diphosphate. trans,trans-Farnesyl diphosphate + 8 Isopentenyl diphosphate <=> di-trans,poly-cis-Undecaprenyl diphosphate + 8 Diphosphate (R06447, EC 2.5.1.31). Catalysed by undecaprenyl diphosphate synthase: uppS (SCAB_61931).
* trans,trans-Farnesyl diphosphate <=> (1E,4S,5E,7R)-Germacra-1(10),5-dien-11-ol. trans,trans-Farnesyl diphosphate + H2O <=> (1E,4S,5E,7R)-Germacra-1(10),5-dien-11-ol + Diphosphate (R07647, EC 4.2.3.22). Catalysed by germacradienol/geosmin synthase: geoA (SCAB_20121).
* (1E,4S,5E,7R)-Germacra-1(10),5-dien-11-ol <=> Geosmin. (1E,4S,5E,7R)-Germacra-1(10),5-dien-11-ol + H2O <=> Geosmin + Acetone (R09487, EC 4.1.99.16). Catalysed by germacradienol/geosmin synthase: geoA.
* Acyl-carrier protein + Malonyl-CoA <=> Malonyl-[acyl-carrier protein]. Malonyl-CoA + Acyl-carrier protein <=> CoA + Malonyl-[acyl-carrier protein] (R01626, EC 2.3.1.39). Catalysed by [acyl-carrier-protein] S-malonyltransferase: fabD (SCAB_64161), SCAB_83861.
* Ultra-long-chain mono-unsaturated trans-2-enoyl-[acyl-carrier protein] <=> Ultra-long-chain mono-unsaturated acyl-[acyl-carrier protein]. Ultra-long-chain mono-unsaturated acyl-[acyl-carrier protein] + NAD+ <=> Ultra-long-chain mono-unsaturated trans-2-enoyl-[acyl-carrier protein] + NADH + H+ (R13269, EC 1.3.1.118). Catalysed by meromycolic acid enoyl-[acyl-carrier protein] reductase: SCAB_71331.
* Ultra-long-chain di-unsaturated trans-2-enoyl-[acyl-carrier protein] <=> Ultra-long-chain di-unsaturated acyl-[acyl-carrier protein]. Ultra-long-chain di-unsaturated acyl-[acyl-carrier protein] + NAD+ <=> Ultra-long-chain di-unsaturated trans-2-enoyl-[acyl-carrier protein] + NADH + H+ (R13273, EC 1.3.1.118). Catalysed by meromycolic acid enoyl-[acyl-carrier protein] reductase: SCAB_71331.
* Acetyl-CoA <=> Malonyl-CoA. ATP + Acetyl-CoA + HCO3- <=> ADP + Orthophosphate + Malonyl-CoA (R00742, EC 6.4.1.2). Catalysed by acetyl-CoA/propionyl-CoA/long-chain acyl-CoA carboxylase, biotin carboxylase, biotin carboxyl carrier protein: accA2 (SCAB_34621).
* Acetaldehyde <=> Acetate. Acetaldehyde + NAD+ + H2O <=> Acetate + NADH + H+ (R00710, EC 1.2.1.3). Catalysed by aldehyde dehydrogenase (NAD+): SCAB_34751, SCAB_39931, SCAB_65401, SCAB_72631, SCAB_81101.
* Acetate <=> Acetyl-CoA. ATP + Acetate + CoA <=> AMP + Diphosphate + Acetyl-CoA (R00235, EC 6.2.1.1). Catalysed by acetyl-CoA synthetase: SCAB_18631, SCAB_41241.
* Propanoyl-CoA + Acetyl-CoA <=> 2-Methylacetoacetyl-CoA. Propanoyl-CoA + Acetyl-CoA <=> CoA + 2-Methylacetoacetyl-CoA (R00927, EC 2.3.1.16). Catalysed by acetyl-CoA acyltransferase: SCAB_20951, SCAB_89451.
* cis-beta-D-Glucosyl-2-hydroxycinnamate <=> cis-2-Hydroxycinnamate. cis-beta-D-Glucosyl-2-hydroxycinnamate + H2O <=> cis-2-Hydroxycinnamate + D-Glucose (R04998, EC 3.2.1.21). Catalysed by beta-glucosidase: SCAB_22731, SCAB_25641, SCAB_64101, SCAB_77241; beta-glucosidase: SCAB_2391, SCAB_57721, SCAB_61811, SCAB_76911, SCAB_77311.
* Acetaldehyde <=> Acetate. Acetaldehyde + NADP+ + H2O <=> Acetate + NADPH + H+ (R00711, EC 1.2.1.-). Catalysed by aldehyde dehydrogenase: thcA (SCAB_79811).
* Malonyl-CoA <=> Dodecanoyl-[acyl-carrier protein]. Malonyl-CoA + Acetyl-CoA <=> Dodecanoyl-[acyl-carrier protein] (R11671). Catalysed by 3-oxoacyl-[acyl-carrier protein] reductase: SCAB_14721, SCAB_15091, SCAB_25051, SCAB_2691, SCAB_4901, SCAB_68671, SCAB_69761, SCAB_71051, fabG (SCAB_71321), SCAB_76541, SCAB_90401; [acyl-carrier-protein] S-malonyltransferase: fabD, SCAB_83861.
* L-Aspartate <=> Oxaloacetate. L-Aspartate + 2-Oxoglutarate <=> Oxaloacetate + L-Glutamate (R00355, EC 2.6.1.1). Catalysed by aspartate aminotransferase: aspC.
* Phosphoenolpyruvate + Glycerone <=> Pyruvate + Glycerone phosphate (R01012, EC 2.7.1.121). Catalysed by phosphoenolpyruvate---glycerone phosphotransferase subunit DhaK: dhaK (SCAB_83811).
* Glycerone phosphate <=> sn-Glycerol 1-phosphate. sn-Glycerol 1-phosphate + NAD+ <=> Glycerone phosphate + NADH + H+ (R05679, EC 1.1.1.261). Catalysed by glycerol-1-phosphate dehydrogenase [NAD(P)+]: SCAB_13051.
* Glycerone phosphate <=> sn-Glycerol 1-phosphate. sn-Glycerol 1-phosphate + NADP+ <=> Glycerone phosphate + NADPH + H+ (R05680, EC 1.1.1.261). Catalysed by glycerol-1-phosphate dehydrogenase [NAD(P)+]: SCAB_13051.
* Pyruvate <=> Phosphoenolpyruvate. ATP + Pyruvate <=> ADP + Phosphoenolpyruvate (R00200, EC 2.7.1.40). Catalysed by pyruvate kinase: pyk2 (SCAB_28241), pyk1 (SCAB_68861).
* Pyruvate <=> Acetyl-CoA. Pyruvate + CoA + NAD+ <=> Acetyl-CoA + CO2 + NADH + H+ (R00209, EC 1.2.1.104). Catalysed by pyruvate dehydrogenase E1 component: SCAB_64301, SCAB_67031; dihydrolipoyl dehydrogenase: SCAB_67061; pyruvate dehydrogenase E2 component (dihydrolipoyllysine-residue acetyltransferase): SCAB_67051.
* Pyruvate <=> Acetyl-CoA. 2 Reduced ferredoxin + Acetyl-CoA + CO2 + 2 H+ <=> 2 Oxidized ferredoxin + Pyruvate + CoA (R01196, EC 1.2.7.11). Catalysed by 2-oxoglutarate/2-oxoacid ferredoxin oxidoreductase subunit alpha: SCAB_37561, SCAB_63061; 2-oxoglutarate/2-oxoacid ferredoxin oxidoreductase subunit beta: SCAB_37571, SCAB_63051.
* Oxaloacetate <=> Phosphoenolpyruvate. GTP + Oxaloacetate <=> GDP + Phosphoenolpyruvate + CO2 (R00431, EC 4.1.1.32). Catalysed by phosphoenolpyruvate carboxykinase (GTP): SCAB_34111.
* Oxaloacetate <=> Phosphoenolpyruvate. ITP + Oxaloacetate <=> IDP + Phosphoenolpyruvate + CO2 (R00726, EC 4.1.1.32). Catalysed by phosphoenolpyruvate carboxykinase (GTP): SCAB_34111.
* 4-Coumarate <=> 4-Hydroxystyrene. 4-Coumarate <=> 4-Hydroxystyrene + CO2 (R02952, EC 4.1.1.102). Catalysed by flavin prenyltransferase: SCAB_38361.
* Sinapyl alcohol <=> Syringyl lignin (R03919, EC 1.11.1.21). Catalysed by catalase-peroxidase: cpeB (SCAB_9531).
* Dopamine <=> 3,4-Dihydroxyphenylacetaldehyde. Dopamine + H2O + Oxygen <=> 3,4-Dihydroxyphenylacetaldehyde + Ammonia + Hydrogen peroxide (R04300, EC 1.4.3.4). Catalysed by monoamine oxidase: SCAB_0901, aofH (SCAB_14921).
* L-Tyrosine <=> 3,4-Dihydroxy-L-phenylalanine. L-Tyrosine + Oxygen <=> 3,4-Dihydroxy-L-phenylalanine + H2O (R00731, EC 1.14.18.1). Catalysed by tyrosinase: melC2 (SCAB_59241), melC2B (SCAB_85681).
* L-Tyrosine <=> 3-(4-Hydroxyphenyl)pyruvate. L-Tyrosine + 2-Oxoglutarate <=> 3-(4-Hydroxyphenyl)pyruvate + L-Glutamate (R00734, EC 2.6.1.1, 2.6.1.9). Catalysed by aspartate aminotransferase: aspC; histidinol-phosphate aminotransferase: SCAB_46391, hisC, SCAB_70801, hisC2.
* Tyramine <=> Dopamine. Tyramine + Oxygen + NADH + H+ <=> Dopamine + NAD+ + H2O (R02383, EC 1.14.18.1). Catalysed by tyrosinase: melC2, melC2B.
* Coniferyl alcohol <=> Guaiacyl lignin (R02596, EC 1.11.1.21). Catalysed by catalase-peroxidase: cpeB.
* 4-Coumaryl alcohol <=> p-Hydroxyphenyl lignin (R04007, EC 1.11.1.21). Catalysed by catalase-peroxidase: cpeB.
* all-trans-Neurosporene <=> beta-Zeacarotene (R04801, EC 5.5.1.19). Catalysed by lycopene beta-cyclase: crtY.
* Isopentenyl diphosphate + Geranyl diphosphate <=> 2-cis,6-trans-Farnesyl diphosphate. Geranyl diphosphate + Isopentenyl diphosphate <=> 2-cis,6-trans-Farnesyl diphosphate + Diphosphate (R08528, EC 2.5.1.68). Catalysed by short-chain Z-isoprenyl diphosphate synthase: uppS1 (SCAB_33671).
* Dimethylallyl diphosphate <=> tRNA containing 6-isopentenyladenosine. Dimethylallyl diphosphate + tRNA adenine <=> Diphosphate + tRNA containing 6-isopentenyladenosine (R01122, EC 2.5.1.75). Catalysed by tRNA dimethylallyltransferase: SCAB_24771.
* Dimethylallyl diphosphate <=> 1-Hydroxy-2-methyl-2-butenyl 4-diphosphate. Dimethylallyl diphosphate + 2 Oxidized ferredoxin + H2O <=> 1-Hydroxy-2-methyl-2-butenyl 4-diphosphate + 2 Reduced ferredoxin + 2 H+ (R08210, EC 1.17.7.4). Catalysed by 4-hydroxy-3-methylbut-2-en-1-yl diphosphate reductase: ispH.
* Chorismate <=> 3-[(1-Carboxyvinyl)oxy]benzoate. Chorismate <=> 3-[(1-Carboxyvinyl)oxy]benzoate + H2O (R10666, EC 4.2.1.151). Catalysed by chorismate dehydratase: SCAB_38221.
* 3-[(1-Carboxyvinyl)oxy]benzoate <=> 6-Amino-6-deoxyfutalosine. S-Adenosyl-L-methionine + 3-[(1-Carboxyvinyl)oxy]benzoate + H2O <=> 6-Amino-6-deoxyfutalosine + L-Methionine + HCO3- (R10667, EC 2.5.1.120). Catalysed by aminodeoxyfutalosine synthase: SCAB_38341.
* Dehypoxanthine futalosine <=> Cyclic dehypoxanthine futalosine. Dehypoxanthine futalosine + S-Adenosyl-L-methionine <=> Cyclic dehypoxanthine futalosine + 5'-Deoxyadenosine + L-Methionine (R08588, EC 1.21.98.1). Catalysed by cyclic dehypoxanthinyl futalosine synthase: SCAB_38191.
* Cyclic dehypoxanthine futalosine <=> 1,4-Dihydroxy-6-naphthoate. Cyclic dehypoxanthine futalosine <=> 1,4-Dihydroxy-6-naphthoate + Glycerone (R08589, EC 4.1.99.29). Catalysed by 5,8-dihydroxy-2-naphthoate synthase: SCAB_50831.
* Menaquinone <=> Menaquinol. Menaquinone + H+ + NADH <=> Menaquinol + NAD+ (R02964, EC 1.6.5.2). Catalysed by NAD(P)H dehydrogenase (quinone): SCAB_52541; NAD(P)H dehydrogenase (quinone): SCAB_12131; NAD(P)H dehydrogenase (quinone): SCAB_37591, SCAB_4321, SCAB_4821.
* 6-Amino-6-deoxyfutalosine <=> Futalosine. 6-Amino-6-deoxyfutalosine + H2O <=> Futalosine + Ammonia (R10695, EC 3.5.4.40). Catalysed by aminodeoxyfutalosine deaminase: SCAB_25801.
* Futalosine <=> Dehypoxanthine futalosine. Futalosine + H2O <=> Dehypoxanthine futalosine + Hypoxanthine (R08587, EC 3.2.2.26). Catalysed by futalosine hydrolase: SCAB_50841.
* (2S,3S)-2,3-Dihydro-2,3-dihydroxybenzoate <=> 2,3-Dihydroxybenzoate. (2S,3S)-2,3-Dihydro-2,3-dihydroxybenzoate + NAD+ <=> 2,3-Dihydroxybenzoate + NADH + H+ (R01505, EC 1.3.1.28). Catalysed by 2,3-dihydro-2,3-dihydroxybenzoate dehydrogenase: SCAB_12031.
* 2,3-Dihydroxybenzoate <=> Enterochelin. 6 ATP + 3 2,3-Dihydroxybenzoate + 3 L-Serine <=> Enterochelin + 6 AMP + 6 Diphosphate (R07644, EC 6.3.2.14). Catalysed by enterobactin synthetase component D / holo-[acyl-carrier protein] synthase: SCAB_15441, SCAB_84091.
* Isochorismate <=> Salicylate. Isochorismate <=> Salicylate + Pyruvate (R06602, EC 4.2.99.21). Catalysed by salicylate synthetase: SCAB_1381.
* Phylloquinol <=> Phylloquinone. Phylloquinone + NADH + H+ <=> Phylloquinol + NAD+ (R03816, EC 1.6.5.2). Catalysed by NAD(P)H dehydrogenase (quinone): SCAB_52541; NAD(P)H dehydrogenase (quinone): SCAB_12131; NAD(P)H dehydrogenase (quinone): SCAB_37591, SCAB_4321, SCAB_4821.
* Diacetyl <=> (S)-Acetoin. Diacetyl + NADH + H+ <=> (S)-Acetoin + NAD+ (R09078, EC 1.1.1.304). Catalysed by meso-butanediol dehydrogenase / (S,S)-butanediol dehydrogenase / diacetyl reductase: SCAB_89341.
* L-Valine <=> 3-Methyl-2-oxobutanoic acid. L-Valine + Pyruvate <=> 3-Methyl-2-oxobutanoic acid + L-Alanine (R01215, EC 2.6.1.66). Catalysed by alanine-synthesizing transaminase: SCAB_18441, SCAB_33991.
* L-Valine <=> 3-Methyl-2-oxobutanoic acid. L-Valine + H2O + NAD+ <=> 3-Methyl-2-oxobutanoic acid + Ammonia + NADH + H+ (R01434, EC 1.4.1.23). Catalysed by valine dehydrogenase (NAD+): vdh (SCAB_47881).
* 2-Oxoglutarate <=> Succinyl-CoA. 2 Reduced ferredoxin + Succinyl-CoA + CO2 + 2 H+ <=> 2 Oxidized ferredoxin + 2-Oxoglutarate + CoA (R01197, EC 1.2.7.11, 1.2.7.3). Catalysed by 2-oxoglutarate/2-oxoacid ferredoxin oxidoreductase subunit alpha: SCAB_37561, SCAB_63061; 2-oxoglutarate/2-oxoacid ferredoxin oxidoreductase subunit beta: SCAB_37571, SCAB_63051.
* 2-Oxoglutarate <=> Succinyl-CoA. 2-Oxoglutarate + CoA + NAD+ <=> Succinyl-CoA + CO2 + NADH + H+ (R08549, EC 1.2.1.105). Catalysed by dihydrolipoyl dehydrogenase: SCAB_67061; multifunctional 2-oxoglutarate metabolism enzyme: SCAB_29781.
* L-Glutamate <=> 2-Oxoglutarate. 2 L-Glutamate + NADP+ <=> L-Glutamine + 2-Oxoglutarate + NADPH + H+ (R00114, EC 1.4.1.13). Catalysed by glutamate synthase (NADPH) large chain: gltB (SCAB_68611); glutamate synthase (NADPH) small chain: gltD (SCAB_68621), SCAB_69311.
* L-Glutamate <=> L-Glutamyl 5-phosphate. ATP + L-Glutamate <=> ADP + L-Glutamyl 5-phosphate (R00239, EC 2.7.2.11). Catalysed by glutamate 5-kinase: proB (SCAB_60201).
* L-Glutamate <=> N-Acetyl-L-glutamate. Acetyl-CoA + L-Glutamate <=> CoA + N-Acetyl-L-glutamate (R00259, EC 2.3.1.1). Catalysed by amino-acid N-acetyltransferase: SCAB_39521; glutamate N-acetyltransferase / amino-acid N-acetyltransferase: argJ (SCAB_74211); N-acetylglutamate synthase: SCAB_31281.
* N-Acetyl-L-glutamate <=> N-Acetyl-L-glutamate 5-phosphate. ATP + N-Acetyl-L-glutamate <=> ADP + N-Acetyl-L-glutamate 5-phosphate (R02649, EC 2.7.2.8). Catalysed by acetylglutamate kinase: argB (SCAB_74221).
* L-Glutamate + L-Aspartate 4-semialdehyde <=> 2-Oxoglutarate + L-2,4-Diaminobutanoate (R06977, EC 2.6.1.76). Catalysed by diaminobutyrate-2-oxoglutarate transaminase: SCAB_0771, sidA (SCAB_24691), SCAB_3351, ectB (SCAB_70731).
* Links L-2,4-Diaminobutanoate and 1,3-Diaminopropane. L-2,4-Diaminobutanoate <=> 1,3-Diaminopropane + CO2 (R07650, EC 4.1.1.86). Catalysed by L-2,4-diaminobutyrate decarboxylase: desA, SCAB_68801.
* Uroporphyrinogen I <=> Coproporphyrinogen I. Uroporphyrinogen I <=> Coproporphyrinogen I + 4 CO2 (R04972, EC 4.1.1.37). Catalysed by uroporphyrinogen decarboxylase: hemE.
* Coproporphyrinogen III <=> Coproporphyrin III. Coproporphyrinogen III + 3 Oxygen <=> Coproporphyrin III + 3 Hydrogen peroxide (R04178, EC 1.3.3.15). Catalysed by protoporphyrinogen/coproporphyrinogen III oxidase: SCAB_20811.
* Protoporphyrin <=> Magnesium protoporphyrin. ATP + Protoporphyrin + Magnesium cation + H2O <=> ADP + Orthophosphate + Magnesium protoporphyrin + 2 H+ (R03877, EC 6.6.1.1). Catalysed by magnesium chelatase subunit D: SCAB_70861.
* Heme <=> Heme O. Heme + H2O + trans,trans-Farnesyl diphosphate <=> Heme O + Diphosphate (R07411, EC 2.5.1.141). Catalysed by heme o synthase: SCAB_69941.
* Heme O <=> Heme A. Heme O + H2O + 2 Acceptor <=> Heme A + 2 Reduced acceptor (R07412, EC 1.17.99.9). Catalysed by heme a synthase: SCAB_69981.
* Heme <=> Biliverdin. Heme + 6 Reduced ferredoxin + 3 Oxygen + 6 H+ <=> Biliverdin + Fe2+ + CO + 6 Oxidized ferredoxin + 3 H2O (R11579, EC 1.14.15.20). Catalysed by heme oxygenase (biliverdin-producing, ferredoxin): SCAB_66281.
* 3-Phospho-D-glycerate <=> 3-Phospho-D-glyceroyl phosphate. ATP + 3-Phospho-D-glycerate <=> ADP + 3-Phospho-D-glyceroyl phosphate (R01512, EC 2.7.2.3). Catalysed by phosphoglycerate kinase: pgk (SCAB_69711).
* 3-Phospho-D-glycerate <=> 3-Phosphonooxypyruvate. 3-Phospho-D-glycerate + NAD+ <=> 3-Phosphonooxypyruvate + NADH + H+ (R01513, EC 1.1.1.95). Catalysed by D-3-phosphoglycerate dehydrogenase / 2-oxoglutarate reductase: serA (SCAB_27051).
* L-Serine <=> Pyruvate. L-Serine <=> Pyruvate + Ammonia (R00220, EC 4.3.1.17, 4.3.1.19). Catalysed by L-serine dehydratase: sdaA (SCAB_27501), sdaA (SCAB_6841); threonine dehydratase: SCAB_34331, SCAB_8031, SCAB_89841.
* L-Serine <=> O-Phospho-L-serine. O-Phospho-L-serine + H2O <=> L-Serine + Orthophosphate (R00582, EC 3.1.3.3). Catalysed by phosphoserine phosphatase: SCAB_71401.
* O-Phospho-L-serine <=> 3-Phosphonooxypyruvate. O-Phospho-L-serine + 2-Oxoglutarate <=> 3-Phosphonooxypyruvate + L-Glutamate (R04173, EC 2.6.1.52). Catalysed by phosphoserine aminotransferase: SCAB_51101.
* L-Serine <=> L-Cysteine. L-Serine + Hydrogen sulfide <=> L-Cysteine + H2O (R00891, EC 4.2.1.22). Catalysed by cystathionine beta-synthase: SCAB_5301, SCAB_54591.
* L-Serine <=> L-Cystathionine. L-Serine + L-Homocysteine <=> L-Cystathionine + H2O (R01290, EC 4.2.1.22). Catalysed by cystathionine beta-synthase: SCAB_5301, SCAB_54591.
* L-Cystathionine <=> L-Cysteine. L-Cystathionine + H2O <=> L-Cysteine + Ammonia + 2-Oxobutanoate (R01001, EC 4.4.1.1). Catalysed by cystathionine gamma-lyase: cysA (SCAB_46251).
* L-Homocysteine <=> L-Methionine. 5-Methyltetrahydrofolate + L-Homocysteine <=> Tetrahydrofolate + L-Methionine (R00946, EC 2.1.1.13). Catalysed by 5-methyltetrahydrofolate--homocysteine methyltransferase: metH (SCAB_73321).
* 2-(2'-Methylthio)ethylmalic acid <=> 3-(2'-Methylthio)ethylmalic acid (R08620, EC 4.2.1.170). Catalysed by 3-isopropylmalate/(R)-2-methylmalate dehydratase large subunit: leuC.
* 2-Oxo-5-methylthiopentanoic acid <=> Homomethionine. 2-Oxo-5-methylthiopentanoic acid + L-Amino acid <=> Homomethionine + 2-Oxo acid (R08622, EC 2.6.1.-). Catalysed by branched-chain amino acid aminotransferase: SCAB_26941, SCAB_74561.
* L-Homocysteine <=> L-Methionine. S-Methyl-L-methionine + L-Homocysteine <=> 2 L-Methionine (R11063, EC 2.1.1.10). Catalysed by homocysteine S-methyltransferase: SCAB_19601.
* D-Glycerate <=> 2-Phospho-D-glycerate. D-Glycerate + ATP <=> 2-Phospho-D-glycerate + ADP (R08572, EC 2.7.1.165). Catalysed by glycerate 2-kinase: SCAB_17701.
* 2-Phospho-D-glycerate <=> Phosphoenolpyruvate. 2-Phospho-D-glycerate <=> Phosphoenolpyruvate + H2O (R00658, EC 4.2.1.11). Catalysed by enolase 1/2/3: eno (SCAB_54441).
* 2-Phospho-D-glycerate <=> 3-Phospho-D-glycerate (R01518, EC 5.4.2.11). Catalysed by 2,3-bisphosphoglycerate-dependent phosphoglycerate mutase: gpmA (SCAB_49941); 2,3-bisphosphoglycerate-dependent phosphoglycerate mutase: SCAB_53341.
* Ammonia <=> L-Glutamine. L-Glutamine + H2O <=> L-Glutamate + Ammonia (R00256, EC 3.5.1.2, 6.3.5.5). Catalysed by glutaminase: SCAB_83591; carbamoyl-phosphate synthase large subunit: pyrA; carbamoyl-phosphate synthase small subunit: pyrAA; phosphoribosylformylglycinamidine synthase subunit PurQ / glutaminase: purQ (SCAB_47801).
* Acarbose <=> Acarbose 7IV-phosphate. ATP + Acarbose <=> ADP + Acarbose 7IV-phosphate (R11184, EC 2.7.1.187). Catalysed by acarbose 7IV-phosphotransferase: SCAB_20401.
* L-Proline <=> (S)-1-Pyrroline-5-carboxylate. L-Proline + NAD+ <=> (S)-1-Pyrroline-5-carboxylate + NADH + H+ (R01248, EC 1.5.1.2). Catalysed by pyrroline-5-carboxylate reductase: SCAB_39221.
* L-Proline <=> (S)-1-Pyrroline-5-carboxylate. L-Proline + NADP+ <=> (S)-1-Pyrroline-5-carboxylate + NADPH + H+ (R01251, EC 1.5.1.2). Catalysed by pyrroline-5-carboxylate reductase: SCAB_39221.
* L-Proline <=> (S)-1-Pyrroline-5-carboxylate. L-Proline + Quinone <=> (S)-1-Pyrroline-5-carboxylate + Hydroquinone (R01253, EC 1.5.5.2). Catalysed by proline dehydrogenase: SCAB_27001.
* ATP + Glycerol <=> ADP + sn-Glycerol 3-phosphate (R00847, EC 2.7.1.30). Catalysed by glycerol kinase: glpK1 (SCAB_73291).
* Links sn-Glycerol 3-phosphate and Glycerol. sn-Glycerol 3-phosphate + H2O <=> Glycerol + Orthophosphate (R00841, EC 3.1.3.21). Catalysed by glycerol-1-phosphatase: SCAB_71651.
* Links D-Glyceraldehyde and D-Glycerate. D-Glyceraldehyde + NAD+ + H2O <=> D-Glycerate + NADH + H+ (R01752, EC 1.2.1.3). Catalysed by aldehyde dehydrogenase (NAD+): SCAB_34751, SCAB_39931, SCAB_65401, SCAB_72631, SCAB_81101.
* Links Triacylglycerol and 1,2-Diacyl-sn-glycerol. Triacylglycerol + H2O <=> 1,2-Diacyl-sn-glycerol + Fatty acid (R02250, EC 3.1.1.3). Catalysed by triacylglycerol lipase: SCAB_78191.
* CDP-diacylglycerol <=> Phosphatidylserine. CDP-diacylglycerol + L-Serine <=> CMP + Phosphatidylserine (R01800, EC 2.7.8.8). Catalysed by CDP-diacylglycerol---serine O-phosphatidyltransferase: SCAB_17681.
* Phosphatidylserine <=> Phosphatidylethanolamine. Phosphatidylserine <=> Phosphatidylethanolamine + CO2 (R02055, EC 4.1.1.65). Catalysed by phosphatidylserine decarboxylase: SCAB_17671.
* Phosphatidate <=> CDP-diacylglycerol. CTP + Phosphatidate <=> Diphosphate + CDP-diacylglycerol (R01799, EC 2.7.7.41). Catalysed by phosphatidate cytidylyltransferase: SCAB_25981, cdsA (SCAB_81431).
* Phosphatidate <=> 1-Acyl-sn-glycerol 3-phosphate. Phosphatidate + CoA <=> 1-Acyl-sn-glycerol 3-phosphate + Acyl-CoA (R02241, EC 2.3.1.51). Catalysed by 1-acyl-sn-glycerol-3-phosphate acyltransferase: SCAB_67591, SCAB_71991, SCAB_74341, SCAB_78441.
* Phosphatidylcholine <=> 1,2-Diacyl-sn-glycerol. Phosphatidylcholine + H2O <=> 1,2-Diacyl-sn-glycerol + Choline phosphate (R01312, EC 3.1.4.3). Catalysed by phospholipase C: SCAB_13731.
* Links Triacylglycerol and 1,2-Diacyl-sn-glycerol. Triacylglycerol + CoA <=> 1,2-Diacyl-sn-glycerol + Acyl-CoA (R02251, EC 2.3.1.20). Catalysed by wax synthase / diacylglycerol O-acyltransferase: SCAB_11751; diacylglycerol O-acyltransferase / trehalose O-mycolyltransferase / mycolyltransferase Ag85: SCAB_78951.
* Phosphatidylethanolamine <=> 1,2-Diacyl-sn-glycerol. Phosphatidylethanolamine + H2O <=> 1,2-Diacyl-sn-glycerol + Ethanolamine phosphate (R02052, EC 3.1.4.3). Catalysed by phospholipase C: SCAB_13731.
* ADP <=> ATP. ATP + NDP <=> ADP + Nucleoside triphosphate (R00331, EC 2.7.4.6). Catalysed by nucleoside-diphosphate kinase: ndk (SCAB_60011).
* L-Ornithine <=> L-Glutamate 5-semialdehyde. L-Ornithine + 2-Oxoglutarate <=> L-Glutamate 5-semialdehyde + L-Glutamate (R00667, EC 2.6.1.13). Catalysed by ornithine--oxo-acid transaminase: SCAB_12901, rocD (SCAB_78471).
* L-Glutamate 5-semialdehyde <=> L-Glutamyl 5-phosphate. L-Glutamate 5-semialdehyde + Orthophosphate + NADP+ <=> L-Glutamyl 5-phosphate + NADPH + H+ (R03313, EC 1.2.1.41). Catalysed by glutamate-5-semialdehyde dehydrogenase: proA (SCAB_60221).
* N-Acetyl-L-glutamate 5-semialdehyde <=> N-Acetyl-L-glutamate 5-phosphate. N-Acetyl-L-glutamate 5-semialdehyde + Orthophosphate + NADP+ <=> N-Acetyl-L-glutamate 5-phosphate + NADPH + H+ (R03443, EC 1.2.1.38). Catalysed by N-acetyl-gamma-glutamyl-phosphate reductase: argC (SCAB_74201).
